AGORA2 Salmonella enterica subsp enterica serovar Newport str CVM 22425: Lysine metabolism
Organism: Salmonella enterica subsp enterica serovar Newport str CVM 22425
23 reactions and 28 genes.

- 2-oxoadipate(2-) + Coenzyme A + Nicotinamide adenine dinucleotide → Carbon dioxide + glutaryl-CoA(5-) + Nicotinamide adenine dinucleotide - reduced in the cytosol. 2-oxodipate:lipoamide 2-oxidoreductase(decarboxylating and acceptor-succinylating), encoded by WP_000972963.1.
- N2-Acetyl-L-aminoadipyl-delta-phosphate + Nicotinamide adenine dinucleotide phosphate - reduced → N2-Acetyl-L-aminoadipate semialdehyde + Nicotinamide adenine dinucleotide phosphate + hydrogenphosphate in the cytosol. Lysine biosynthesis AAA pathway 2/AcetylCoA to Lysine, encoded by WP_000799940.1 or WP_001289141.1 or SEEN425_RS18020. MetaNetX MNXR22677.
- Water + Lysopine + Nicotinamide adenine dinucleotide phosphate ⇌ proton + L-lysine + Nicotinamide adenine dinucleotide phosphate - reduced + Pyruvate in the cytosol. N2-(D-1-carboxylethyl)-L-lysine:NADP+ oxidoreductase (L-lysine-forming), encoded by SEEN425_RS25815 or WP_000412193.1.
- Carbamoyl phosphate + L-lysine ⇌ proton + Homocitrulline + hydrogenphosphate in the cytosol. Formation of Homocitrulline, encoded by WP_000395784.1.
- L-lysine ⇌ (3S)-3,6-Diaminohexanoate in the cytosol. Lysine 2,3-aminomutase (EC 5.4.3.2), encoded by SEEN425_RS22375. MetaNetX MNXR3345.
- proton + L-lysine → 1,5-Diaminopentane + Carbon dioxide in the cytosol. lysine decarboxylase (EC 4.1.1.18), encoded by (WP_001278580.1 or WP_001669297.1) or SEEN425_RS13050 or SEEN425_RS24960. MetaNetX MNXR3346.
- 1,5-Diaminopentane + 2-Oxoglutarate → L-glutamate + Water + proton + Piperideine in the cytosol. Cadaverine aminotranferase, no gene assigned.
- 5-Aminopentanoate + 2-Oxoglutarate ⇌ L-glutamate + 5-Oxopentanoate in the cytosol. 5-aminopentanoate:2-oxoglutarate aminotransferase (EC 2.6.1.48), no gene assigned. MetaNetX MNXR30727.
- 2-Oxoglutarate + N-Succinyl-LL-2,6-diaminoheptanedioate ⇌ L-glutamate + N-Succinyl-2-L-amino-6-oxoheptanedioate in the cytosol. succinyldiaminopimelate transaminase (EC 2.6.1.17), encoded by 796730.3.4760_8.peg. MetaNetX MNXR32377.
- Water + Nicotinamide adenine dinucleotide + 5-Oxopentanoate ⇌ Glutarate + 2 proton + Nicotinamide adenine dinucleotide - reduced in the cytosol. glutarate-semialdehyde:NAD+ oxidoreductase (EC 1.2.1.20), no gene assigned. MetaNetX MNXR4009.
- ATP + Coenzyme A + Glutarate → ADP + glutaryl-CoA(5-) + hydrogenphosphate in the cytosol. glutaryl-CoA synthetase (EC 6.2.1.6), no gene assigned.
- 2 Water + Nicotinamide adenine dinucleotide + Piperideine → 5-Aminopentanoate + proton + Nicotinamide adenine dinucleotide - reduced in the cytosol. Piperideine dehydrogenase (EC 1.5.1), no gene assigned.
- L-lysine ⇌ D-lysine in the cytosol. Lysine racemase, encoded by SEEN425_RS20295 or SEEN425_RS12115.
- D-lysine ⇌ 2,5-Diaminohexanoate in the cytosol. D-2,6-Diaminohexanoic acid 5,6-aminomutase, encoded by WP_000045262.1.
- L-Aspartate 4-semialdehyde + Pyruvate ⇌ 4-hydroxy-tetrahydrodipicolinate + Water + proton in the cytosol. 4-hydroxy-tetrahydrodipicolinate synthase, encoded by 796730.3.157.peg or 796730.3.684.peg.
- 4-hydroxy-tetrahydrodipicolinate + proton + Nicotinamide adenine dinucleotide - reduced ⇌ Water + Nicotinamide adenine dinucleotide + 2,3,4,5-Tetrahydrodipicolinate in the cytosol. 4-hydroxy-tetrahydrodipicolinate reductase, encoded by 796730.3.1720.peg.
- Water + Succinyl-CoA + 2,3,4,5-Tetrahydrodipicolinate → Coenzyme A + N-Succinyl-2-L-amino-6-oxoheptanedioate in the cytosol. tetrahydrodipicolinate succinylase (EC 2.3.1.117), encoded by 796730.3.1884.peg. MetaNetX MNXR5036.
- Water + N6-Acetyl-LL-2,6-diaminoheptanedioate ⇌ LL-2,6-Diaminoheptanedioate + Acetate in the cytosol. N-acetyl-L,L-diaminopimelate deacetylase (EC 3.5.1.47), encoded by 796730.3.1963_17.peg. MetaNetX MNXR6536.
- LL-2,6-Diaminoheptanedioate ⇌ meso-2,6-Diaminoheptanedioate in the cytosol. diaminopimelate epimerase (EC 5.1.1.7), encoded by SEEN425_RS20115 or WP_001160671.1. MetaNetX MNXR1432.
- meso-2,6-Diaminoheptanedioate + proton → Carbon dioxide + L-lysine in the cytosol. diaminopimelate decarboxylase (EC 4.1.1.20), encoded by 796730.3.1974_22.peg or 796730.3.3928_21.peg or 796730.3.402_21.peg. MetaNetX MNXR1430.
- S-Adenosyl-L-methionine + Peptidyl-L-lysine → Protein N6-Methyl-L-Lysine + S-Adenosyl-L-homocysteine in the cytosol. HMR 6975 (EC 2.1.1.43), encoded by SEEN425_RS11540. Rhea 51739; KEGG R03875.
- Protein N6-Methyl-L-Lysine + S-Adenosyl-L-methionine → Protein N6,N6-dimethyl-L-lysine + S-Adenosyl-L-homocysteine in the cytosol. S-Adenosyl-L-Methionine:Cytochrome-C-L-Lysine N6-Methyltransferase (EC 2.1.1.43), encoded by SEEN425_RS11540. Rhea 54199; KEGG R04866.
- Water + N-Succinyl-LL-2,6-diaminoheptanedioate → LL-2,6-Diaminoheptanedioate + Succinate in the cytosol. succinyl-diaminopimelate desuccinylase (EC 3.5.1.18), encoded by 796730.3.163.peg. MetaNetX MNXR4792.